Oxidative Phosphorylation in Leptospirillum ferrooxidans C2-3
Subsystem of KBase model GCF_000284315.1, a genome-scale metabolic model of Leptospirillum ferrooxidans C2-3. It holds 8 reactions and 17 genes.
The model file names no subsystems; reactions are grouped by the subsystem or pathway that their identifiers have in BiGG, VMH, KEGG or MetaCyc, so a group may be only a fragment of its pathway.

1. hydrogenase (ubiquinone-8: 2 protons) (rxn10118_c0), EC 1.18.99.1
   2 H+ [cytosol] + H2 [cytosol] + Ubiquinone-8 [cytosol] -> 2 H+ [extracellular space] + Ubiquinol-8 [cytosol]
   Genes: (LFE_RS12490 and LFE_RS12495) or (LFE_RS12500 and LFE_RS12645 and LFE_RS12640 and LFE_RS12660 and LFE_RS12665 and LFE_RS02075 and LFE_RS05190)

2. NADH dehydrogenase (menaquinone-8 & 0 protons) (rxn08971_c0), EC 1.6.5.3
   NADH + H+ + Menaquinone 8 -> NAD + Menaquinol 8  (cytosol)
   Genes: (LFE_RS09845 and LFE_RS08305) or (LFE_RS03965 and LFE_RS09480 and LFE_RS13295)

3. Nitrate reductase (Menaquinol-8) (rxn10121_c0)
   2 H+ [cytosol] + Nitrate [cytosol] + Menaquinol 8 [cytosol] <-> H2O [cytosol] + 2 H+ [extracellular space] + Nitrite [cytosol] + Menaquinone 8 [cytosol]
   Genes: LFE_RS12885

4. Hydrogenase (menaquinone8: 2 protons) (rxn10119_c0), EC 1.18.99.1
   2 H+ [cytosol] + H2 [cytosol] + Menaquinone 8 [cytosol] -> 2 H+ [extracellular space] + Menaquinol 8 [cytosol]
   Genes: LFE_RS12490 and LFE_RS12495

5. cytochrome oxidase bd (menaquinol-8: 2 protons) (rxn10806_c0)
   0.5 O2 [cytosol] + 2 H+ [cytosol] + Menaquinol 8 [cytosol] -> H2O [cytosol] + 2 H+ [extracellular space] + Menaquinone 8 [cytosol]
   Genes: LFE_RS03555 or LFE_RS05190 or LFE_RS05185

6. quinone reductase (rxn08976_c0), EC 1.6.5.2, 1.6.5.3
   NADH + H+ + 2-Demethylmenaquinone 8 -> NAD + 2-Demethylmenaquinol 8  (cytosol)
   Genes: (LFE_RS09845 and LFE_RS08305) or (LFE_RS03965 and LFE_RS09480 and LFE_RS13295)

7. NADH dehydrogenase (demethylmenaquinone-8 & 2.8 protons) (rxn10124_c0), EC 1.6.5.3
   NAD [cytosol] + 2.8 H+ [extracellular space] + 2-Demethylmenaquinol 8 [cytosol] -> NADH [cytosol] + 3.8 H+ [cytosol] + 2-Demethylmenaquinone 8 [cytosol]

8. Hydrogenase (Demethylmenaquinone-8: 2 protons) (rxn10117_c0), EC 1.18.99.1
   2 H+ [cytosol] + H2 [cytosol] + 2-Demethylmenaquinone 8 [cytosol] -> 2 H+ [extracellular space] + 2-Demethylmenaquinol 8 [cytosol]
   Genes: LFE_RS12490 and LFE_RS12495

Genes: LFE_RS12490, LFE_RS12495, LFE_RS12500, LFE_RS12645, LFE_RS12640, LFE_RS12660, LFE_RS12665, LFE_RS02075, LFE_RS05190, LFE_RS09845, LFE_RS08305, LFE_RS03965, LFE_RS09480, LFE_RS13295, LFE_RS12885, LFE_RS03555, LFE_RS05185